One subsystem of AGORA 1.03 Lactobacillus delbrueckii subsp. bulgaricus ATCC BAA-365, a genome-scale metabolic model of Lactobacillus delbrueckii subsp. bulgaricus ATCC BAA-365: 6 reactions and 3 genes.

reaction | equation | compartment | EC | gene rule | PMID
4-Hydroxy-L-threonine synthase | H2O + O-Phospho-4-hydroxy-L-threonine → 4-Hydroxy-L-threonine + phosphate | cytosol | 4.2.3, 4.2.3.1 | 321956.5.peg.1406 | -
4-hydroxythreonine-4-phosphate dehydrogenase | 2-Amino-3-oxo-4-phosphonooxybutyrate + H+ → 3-Amino-2-oxopropyl phosphate + CO2 | cytosol | - | - | -
Erythrose 4-phosphate dehydrogenase | D-Erythrose 4-phosphate + H2O + NAD+ ⇌ 4-Phospho-D-erythronate + 2 H+ + NADH | cytosol | 1.2.1.72 | 321956.5.peg.504 | -
Pyridoxamine Kinase | ATP + Pyridoxamine → ADP + H+ + Pyridoxamine 5-phosphate | cytosol | 2.7.1.35 | 321956.5.peg.28 | -
Pyridoxal Kinase | ATP + Pyridoxal → ADP + H+ + Pyridoxal 5-phosphate | cytosol | 2.7.1.35 | 321956.5.peg.28 | -
Pyridoxine Kinase | ATP + Pyridoxine → ADP + H+ + Pyridoxine 5-phosphate | cytosol | 2.7.1.35 | 321956.5.peg.28 | -

Subsystem: Vitamin B6 metabolism